Fatty acid biosynthesis in Pseudomonas putida KT2440
Subsystem of RA1 (SystemsBioinformatics/pub-data), a genome-scale metabolic model of Pseudomonas putida KT2440. It holds 43 reactions and 41 genes.

1. acetyl-CoA:carbon-dioxide ligase (ADP-forming), EC 6.4.1.2
   ATP + Acetyl-CoA + HCO3- ⇌ ADP + Orthophosphate + Malonyl-CoA  (system)
   Genes: PP_4067 or PP_0558 or PP_1607 or PP_1996 or PP_0559

2. Malonyl-CoA:[acyl-carrier-protein] S-malonyltransferase, EC 2.3.1.39, 2.3.1.85, 2.3.1.86, 2.3.1.-
   Malonyl-CoA + Acyl-carrier protein ⇌ CoA + Malonyl-[acyl-carrier protein]  (system)
   Genes: PP_1913

3. Acyl-[acyl-carrier-protein]:malonyl-[acyl-carrier-protein] C-acyltransferase (decarboxylating), EC 2.3.1.41, 2.3.1.85, 2.3.1.86, 2.3.1.179
   Malonyl-[acyl-carrier protein] + Acetyl-[acyl-carrier protein] ⇌ CO2 + Acyl-carrier protein + Acetoacetyl-[acp]  (system)
   Genes: PP_4175 or PP_1916 or PP_3303 or PP_2780 or PP_2778

4. dodecanoyl-[acyl-carrier-protein]:malonyl-[acyl-carrier-protein] C-acyltransferase (decarboxylating), EC 2.3.1.41, 2.3.1.85, 2.3.1.86, 2.3.1.179
   Malonyl-[acyl-carrier protein] + Dodecanoyl-[acyl-carrier protein] ⇌ CO2 + Acyl-carrier protein + 3-Oxotetradecanoyl-[acp]  (system)
   Genes: PP_4175 or PP_1916 or PP_3303 or PP_2780 or PP_2778

5. butyryl-[acyl-carrier protein]:malonyl-[acyl-carrier-protein] C-acyltransferase (decarboxylating), EC 2.3.1.41, 2.3.1.85, 2.3.1.86, 2.3.1.179
   Malonyl-[acyl-carrier protein] + Butyryl-[acp] ⇌ CO2 + Acyl-carrier protein + 3-Oxohexanoyl-[acp]  (system)
   Genes: PP_4175 or PP_1916 or PP_3303 or PP_2780 or PP_2778

6. hexanoyl-[acyl-carrier protein]:malonyl-[acyl-carrier-protein] C-acyltransferase (decarboxylating), EC 2.3.1.41, 2.3.1.85, 2.3.1.86, 2.3.1.179
   Malonyl-[acyl-carrier protein] + Hexanoyl-[acp] ⇌ CO2 + Acyl-carrier protein + 3-Oxooctanoyl-[acp]  (system)
   Genes: PP_4175 or PP_1916 or PP_3303 or PP_2780 or PP_2778

7. Octanoyl-[acyl-carrier protein]:malonyl-[acyl-carrier-protein] C-acyltransferase (decarboxylating), EC 2.3.1.41, 2.3.1.85, 2.3.1.86, 2.3.1.179
   Malonyl-[acyl-carrier protein] + Octanoyl-[acp] ⇌ CO2 + Acyl-carrier protein + 3-Oxodecanoyl-[acp]  (system)
   Genes: PP_4175 or PP_1916 or PP_3303 or PP_2780 or PP_2778

8. Decanoyl-[acyl-carrier protein]:malonyl-[acyl-carrier-protein] C-acyltransferase (decarboxylating), EC 2.3.1.41, 2.3.1.85, 2.3.1.86, 2.3.1.179
   Malonyl-[acyl-carrier protein] + Decanoyl-[acp] ⇌ CO2 + Acyl-carrier protein + 3-Oxododecanoyl-[acp]  (system)
   Genes: PP_4175 or PP_1916 or PP_3303 or PP_2780 or PP_2778

9. Tetradecanoyl-[acyl-carrier protein]:malonyl-[acyl-carrier-protein] C-acyltransferase (decarboxylating), EC 2.3.1.41, 2.3.1.85, 2.3.1.86, 2.3.1.179
   Malonyl-[acyl-carrier protein] + Tetradecanoyl-[acp] ⇌ CO2 + Acyl-carrier protein + 3-Oxohexadecanoyl-[acp]  (system)
   Genes: PP_4175 or PP_1916 or PP_3303 or PP_2780 or PP_2778

10. (3R)-3-Hydroxypalmitoyl-[acyl-carrier-protein]:NADP+ oxidoreductase, EC 1.1.1.100, 2.3.1.85, 2.3.1.86, 2.3.1.-
   NADP+ + (3R)-3-Hydroxypalmitoyl-[acyl-carrier protein] ⇌ NADPH + H+ + 3-Oxohexadecanoyl-[acp]  (system)
   Genes: PP_1914 or PP_2783 or PP_1946 or PP_1852 or PP_1953 or PP_3926 or PP_3073 or PP_0581 or PP_2784 or PP_2723 or PP_3547 or PP_2794 or PP_1817 or PP_2002 or PP_1951 or PP_2503 or PP_2214 or PP_2175 or PP_1708 or PP_2540

11. (3R)-3-Hydroxydodecanoyl-[acyl-carrier-protein]:NADP+ oxidoreductase, EC 1.1.1.100, 2.3.1.85, 2.3.1.86, 2.3.1.-
   NADP+ + (R)-3-Hydroxydodecanoyl-[acp] ⇌ NADPH + H+ + 3-Oxododecanoyl-[acp]  (system)
   Genes: PP_1914 or PP_2783 or PP_1946 or PP_1852 or PP_1953 or PP_3926 or PP_3073 or PP_0581 or PP_2784 or PP_2723 or PP_3547 or PP_2794 or PP_1817 or PP_2002 or PP_1951 or PP_2503 or PP_2214 or PP_2175 or PP_1708 or PP_2540

12. (3R)-3-Hydroxydecanoyl-[acyl-carrier-protein]:NADP+ oxidoreductase, EC 1.1.1.100, 2.3.1.85, 2.3.1.86, 2.3.1.-
   NADP+ + (3R)-3-Hydroxydecanoyl-[acyl-carrier protein] ⇌ NADPH + 3-Oxodecanoyl-[acp]  (system)
   Genes: PP_1914 or PP_2783 or PP_1946 or PP_1852 or PP_1953 or PP_3926 or PP_3073 or PP_0581 or PP_2784 or PP_2723 or PP_3547 or PP_2794 or PP_1817 or PP_2002 or PP_1951 or PP_2503 or PP_2214 or PP_2175 or PP_1708 or PP_2540

13. (3R)-3-Hydroxyoctanoyl-[acyl-carrier-protein]:NADP+ oxidoreductase, EC 1.1.1.100, 2.3.1.85, 2.3.1.86, 2.3.1.-
   NADP+ + (3R)-3-Hydroxyoctanoyl-[acyl-carrier protein] ⇌ NADPH + H+ + 3-Oxooctanoyl-[acp]  (system)
   Genes: PP_1914 or PP_2783 or PP_1946 or PP_1852 or PP_1953 or PP_3926 or PP_3073 or PP_0581 or PP_2784 or PP_2723 or PP_3547 or PP_2794 or PP_1817 or PP_2002 or PP_1951 or PP_2503 or PP_2214 or PP_2175 or PP_1708 or PP_2540

14. (3R)-3-Hydroxyhexanoyl-[acyl-carrier-protein]:NADP+ oxidoreductase, EC 1.1.1.100, 2.3.1.85, 2.3.1.86, 2.3.1.-
   NADP+ + (R)-3-Hydroxyhexanoyl-[acp] ⇌ NADPH + H+ + 3-Oxohexanoyl-[acp]  (system)
   Genes: PP_1914 or PP_2783 or PP_1946 or PP_1852 or PP_1953 or PP_3926 or PP_3073 or PP_0581 or PP_2784 or PP_2723 or PP_3547 or PP_2794 or PP_1817 or PP_2002 or PP_1951 or PP_2503 or PP_2214 or PP_2175 or PP_1708 or PP_2540

15. (3R)-3-Hydroxytetradecanoyl-[acyl-carrier-protein]:NADP+ oxidoreductase, EC 1.1.1.100, 2.3.1.85, 2.3.1.86, 2.3.1.-
   NADP+ + (3R)-3-Hydroxytetradecanoyl-[acyl-carrier protein] ⇌ NADPH + H+ + 3-Oxotetradecanoyl-[acp]  (system)
   Genes: PP_1914 or PP_2783 or PP_1946 or PP_1852 or PP_1953 or PP_3926 or PP_3073 or PP_0581 or PP_2784 or PP_2723 or PP_3547 or PP_2794 or PP_1817 or PP_2002 or PP_1951 or PP_2503 or PP_2214 or PP_2175 or PP_1708 or PP_2540

16. (3R)-3-Hydroxybutanoyl-[acyl-carrier protein]:NADP+ oxidoreductase, EC 1.1.1.100, 2.3.1.85, 2.3.1.86, 2.3.1.-
   NADP+ + (3R)-3-Hydroxybutanoyl-[acyl-carrier protein] ⇌ NADPH + H+ + Acetoacetyl-[acp]  (system)
   Genes: PP_1914 or PP_2783 or PP_1946 or PP_1852 or PP_1953 or PP_3926 or PP_3073 or PP_0581 or PP_2784 or PP_2723 or PP_3547 or PP_2794 or PP_1817 or PP_2002 or PP_1951 or PP_2503 or PP_2214 or PP_2175 or PP_1708 or PP_2540

17. acetyl-CoA:malonyl-[acyl-carrier protein] C-acetyltransferase (decarboxylating), EC 2.3.1.180
   Acetyl-CoA + Malonyl-[acyl-carrier protein] ⇌ CoA + CO2 + Acetoacetyl-[acp]  (system)
   Genes: PP_4379 or PP_4545

18. 3oxoacyl-acp synthase (c18:0), EC 2.3.1.41, 2.3.1.179, 2.3.1.199, 2.3.1.-
   Malonyl-[acyl-carrier protein] + Hexadecanoyl-[acp] → CO2 + Acyl-carrier protein + 3-Oxostearoyl-[acp]  (system)
   Genes: PP_4175 or PP_1916 or PP_3303 or PP_2780 or PP_2778

19. 3oxoacyl-acp reductase (c18:0), EC 1.1.1.100, 2.3.1.-
   NADPH + H+ + 3-Oxostearoyl-[acp] ⇌ NADP+ + (R)-3-Hydroxyoctadecanoyl-[acp]  (system)
   Genes: PP_1914 or PP_2783 or PP_1946 or PP_1852 or PP_1953 or PP_3926 or PP_3073 or PP_0581 or PP_2784 or PP_2723 or PP_3547 or PP_2794 or PP_1817 or PP_2002 or PP_1951 or PP_2503 or PP_2214 or PP_2175 or PP_1708 or PP_2540

20. 3hydroxyacyl-acp dehydratase (c18:0), EC 2.3.1.-, 4.2.1.-
   (R)-3-Hydroxyoctadecanoyl-[acp] ⇌ H2O + (2E)-Octadecenoyl-[acp]  (system)
   Genes: PP_1602

21. Palmitate:CoA ligase (AMP-forming), EC 6.2.1.3
   ATP + CoA + Hexadecanoic acid ⇌ Diphosphate + AMP + Palmitoyl-CoA  (system)
   Genes: PP_4243 or PP_4549 or PP_2038 or PP_4550 or PP_2709

22. (3R)-3-Hydroxybutanoyl-[acyl-carrier-protein] hydro-lyase, EC 2.3.1.85, 2.3.1.86, 2.3.1.-, 4.2.1.59
   (3R)-3-Hydroxybutanoyl-[acyl-carrier protein] ⇌ H2O + But-2-enoyl-[acyl-carrier protein]  (system)
   Genes: PP_4174 or PP_1602

23. butyryl-[acp]:NAD+ trans-2-oxidoreductase, EC 1.3.1.9, 2.3.1.-
   NAD+ + Butyryl-[acp] ⇌ NADH + H+ + But-2-enoyl-[acyl-carrier protein]  (system)
   Genes: PP_4635

24. butyryl-[acp]:NADP+ trans-2-oxidoreductase, EC 1.3.1.10, 1.3.1.39, 1.3.1.104, 2.3.1.85
   NADP+ + Butyryl-[acp] ⇌ NADPH + H+ + But-2-enoyl-[acyl-carrier protein]  (system)
   Genes: PP_2783

25. (3R)-3-Hydroxybutanoyl-[acyl-carrier-protein] hydro-lyase, EC 2.3.1.85, 2.3.1.86, 2.3.1.-, 4.2.1.59
   (3R)-3-Hydroxydecanoyl-[acyl-carrier protein] ⇌ H2O + trans-Dec-2-enoyl-[acp]  (system)
   Genes: PP_4174 or PP_1602

26. decanoyl-[acp]:NAD+ trans-2-oxidoreductase, EC 1.3.1.9, 2.3.1.-
   NAD+ + Decanoyl-[acp] ⇌ NADH + H+ + trans-Dec-2-enoyl-[acp]  (system)
   Genes: PP_4635

27. decanoyl-[acp]:NADP+ trans-2-oxidoreductase, EC 1.3.1.10, 1.3.1.39, 1.3.1.104, 2.3.1.85
   NADP+ + Decanoyl-[acp] ⇌ NADPH + H+ + trans-Dec-2-enoyl-[acp]  (system)
   Genes: PP_2783

28. decenoyl-[acyl-carrier-protein] Delta2-trans-Delta3-cis-isomerase, EC 5.3.3.14
   trans-Dec-2-enoyl-[acp] ⇌ cis-Dec-3-enoyl-[acp]  (system)
   Genes: PP_4174

29. (3R)-3-Hydroxybutanoyl-[acyl-carrier-protein] hydro-lyase;, EC 2.3.1.85, 2.3.1.86, 2.3.1.-, 4.2.1.59
   (3R)-3-Hydroxyoctanoyl-[acyl-carrier protein] ⇌ H2O + trans-Oct-2-enoyl-[acp]  (system)
   Genes: PP_4174 or PP_1602

30. octanoyl-[acp]:NAD+ trans-2-oxidoreductase, EC 1.3.1.9, 2.3.1.-
   NAD+ + Octanoyl-[acp] ⇌ NADH + H+ + trans-Oct-2-enoyl-[acp]  (system)
   Genes: PP_4635

31. octanoyl-[acp]:NADP+ trans-2-oxidoreductase, EC 1.3.1.10, 1.3.1.39, 1.3.1.104, 2.3.1.85
   NADP+ + Octanoyl-[acp] ⇌ NADPH + H+ + trans-Oct-2-enoyl-[acp]  (system)
   Genes: PP_2783

32. (3R)-3-hydroxypalmitoyl-[acyl-carrier-protein] hydro-lyase, EC 2.3.1.85, 2.3.1.86, 2.3.1.-, 4.2.1.59
   (3R)-3-Hydroxypalmitoyl-[acyl-carrier protein] ⇌ H2O + trans-Hexadec-2-enoyl-[acp]  (system)
   Genes: PP_4174 or PP_1602

33. hexadecanoyl-[acp]:NAD+ trans-2-oxidoreductase, EC 1.3.1.9, 2.3.1.-
   NAD+ + Hexadecanoyl-[acp] ⇌ NADH + H+ + trans-Hexadec-2-enoyl-[acp]  (system)
   Genes: PP_4635

34. hexadecanoyl-[acp]:NADP+ trans-2-oxidoreductase, EC 1.3.1.10, 1.3.1.39, 1.3.1.104, 2.3.1.85
   NADP+ + Hexadecanoyl-[acp] ⇌ NADPH + H+ + trans-Hexadec-2-enoyl-[acp]  (system)
   Genes: PP_2783

35. (3R)-3-Hydroxypalmitoyl-[acyl-carrier-protein] hydro-lyase, EC 2.3.1.85, 2.3.1.86, 2.3.1.-, 4.2.1.59
   (3R)-3-Hydroxytetradecanoyl-[acyl-carrier protein] ⇌ H2O + trans-Tetradec-2-enoyl-[acp]  (system)
   Genes: PP_4174 or PP_1602

36. tetradecanoyl-[acp]:NAD+ trans-2-oxidoreductase, EC 1.3.1.9, 2.3.1.-
   NAD+ + Tetradecanoyl-[acp] ⇌ NADH + H+ + trans-Tetradec-2-enoyl-[acp]  (system)
   Genes: PP_4635

37. tetradecanoyl-[acp]:NADP+ trans-2-oxidoreductase, EC 1.3.1.10, 1.3.1.39, 1.3.1.104, 2.3.1.85
   NADP+ + Tetradecanoyl-[acp] ⇌ NADPH + H+ + trans-Tetradec-2-enoyl-[acp]  (system)
   Genes: PP_2783

38. dodecanoyl-[acp]:NAD+ trans-2-oxidoreductase, EC 1.3.1.9, 2.3.1.-
   NAD+ + Dodecanoyl-[acyl-carrier protein] ⇌ NADH + H+ + trans-Dodec-2-enoyl-[acp]  (system)
   Genes: PP_4635

39. dodecanoyl-[acp]:NADP+ trans-2-oxidoreductase, EC 1.3.1.10, 1.3.1.39, 1.3.1.104, 2.3.1.85
   NADP+ + Dodecanoyl-[acyl-carrier protein] ⇌ NADPH + H+ + trans-Dodec-2-enoyl-[acp]  (system)
   Genes: PP_2783

40. (3R)-3-Hydroxybutanoyl-[acyl-carrier-protein] hydro-lyase, EC 2.3.1.85, 2.3.1.86, 2.3.1.-, 4.2.1.59
   (R)-3-Hydroxydodecanoyl-[acp] ⇌ H2O + trans-Dodec-2-enoyl-[acp]  (system)
   Genes: PP_4174 or PP_1602

41. (3R)-3-Hydroxybutanoyl-[acyl-carrier-protein] hydro-lyase, EC 2.3.1.85, 2.3.1.86, 2.3.1.-, 4.2.1.59
   (R)-3-Hydroxyhexanoyl-[acp] ⇌ H2O + trans-Hex-2-enoyl-[acp]  (system)
   Genes: PP_4174 or PP_1602

42. hexanoyl-[acp]:NAD+ trans-2-oxidoreductase, EC 1.3.1.9, 2.3.1.-
   NAD+ + Hexanoyl-[acp] ⇌ NADH + H+ + trans-Hex-2-enoyl-[acp]  (system)
   Genes: PP_4635

43. hexanoyl-[acp]:NADP+ trans-2-oxidoreductase, EC 1.3.1.10, 1.3.1.39, 1.3.1.104, 2.3.1.85
   NADP+ + Hexanoyl-[acp] ⇌ NADPH + H+ + trans-Hex-2-enoyl-[acp]  (system)
   Genes: PP_2783

Genes: PP_4067, PP_0558, PP_1607, PP_1996, PP_0559, PP_4243, PP_4549, PP_2038, PP_4550, PP_2709, PP_1913, PP_4175, PP_1916, PP_3303, PP_2780, PP_2778, PP_4174, PP_1602, PP_4635, PP_2783, PP_1914, PP_1946, PP_1852, PP_1953, PP_3926, PP_3073, PP_0581, PP_2784, PP_2723, PP_3547, PP_2794, PP_1817, PP_2002, PP_1951, PP_2503, PP_2214, PP_2175, PP_1708, PP_2540, PP_4379, PP_4545